Biosynthesis of secondary metabolites - Sorghum bicolor (sorghum) (part 3 of 5)
KEGG pathway sbi01110
Organism: Sorghum bicolor (sorghum) (Eukaryotes > Plants > Monocots > Grass family)
Derived from the reference map by orthology, which does not show that the pathway is active here.

[Ornithine-ammonia cycle (module M00978, partly present)]
Step 3: Carbamoyl phosphate <=> L-Citrulline. Carbamoyl phosphate + L-Ornithine <=> Orthophosphate + L-Citrulline (R01398, EC 2.1.3.3). Catalysed by ornithine carbamoyltransferase: 8073861.
Step 4: L-Citrulline <=> N-(L-Arginino)succinate. ATP + L-Citrulline + L-Aspartate <=> AMP + Diphosphate + N-(L-Arginino)succinate (R01954, EC 6.3.4.5). Catalysed by argininosuccinate synthase: 8086129.
Step 5: N-(L-Arginino)succinate <=> L-Arginine. N-(L-Arginino)succinate <=> Fumarate + L-Arginine (R01086, EC 4.3.2.1). Catalysed by argininosuccinate lyase: 8081084.
Step 6: L-Arginine <=> CO2 + Ammonia. Reaction R13308. No gene is listed for this step.

[Pantothenate biosynthesis, valine/L-aspartate => pantothenate (module M00119, partly present)]
Step 1: L-Valine <=> 3-Methyl-2-oxobutanoic acid. Reaction R01214 (110431692, 110431942, 110435962, 8064642), as in step 5 of module M00019.
Step 2: 3-Methyl-2-oxobutanoic acid <=> 2-Dehydropantoate. 5,10-Methylenetetrahydrofolate + 3-Methyl-2-oxobutanoic acid + H2O <=> Tetrahydrofolate + 2-Dehydropantoate (R01226, EC 2.1.2.11). Catalysed by 3-methyl-2-oxobutanoate hydroxymethyltransferase: 8079471, 8079472, 8079473.
Step 3: 2-Dehydropantoate <=> (R)-Pantoate. Reaction R02472. No gene is listed for this step.
Step 4: New starting compound: L-Aspartate <=> beta-Alanine. L-Aspartate <=> beta-Alanine + CO2 (R00489, EC 4.1.1.15). Catalysed by glutamate decarboxylase: 110437016, 8063364, 8065836, 8073378, 8085236.
Step 5: (R)-Pantoate + beta-Alanine <=> Pantothenate. ATP + (R)-Pantoate + beta-Alanine <=> AMP + Diphosphate + Pantothenate (R02473, EC 6.3.2.1). Catalysed by pantoate--beta-alanine ligase: 8060864.

[Trehalose biosynthesis, D-glucose-1P => trehalose (module M00565, partly present)]
Step 1: D-Glucose 1-phosphate <=> ADP-glucose. ATP + D-Glucose 1-phosphate <=> Diphosphate + ADP-glucose (R00948, EC 2.7.7.27). Catalysed by glucose-1-phosphate adenylyltransferase: 110437037, 8054925, 8060513, 8064663, 8069151, 8083808.
Step 2: ADP-glucose <=> Amylose. ADP-glucose + Amylose <=> ADP + Amylose (R02421, EC 2.4.1.21, 2.4.1.242). Catalysed by starch synthase: 110430978, 8066439, 8066807, 8067363, 8068976, 8081295, 8085013; granule-bound starch synthase: 8057926, 8068390.
Step 3: Amylose <=> Starch (R02110, EC 2.4.1.18). Catalysed by 1,4-alpha-glucan branching enzyme: 8059621, 8069225, 8075258, 8082518.
Step 4: Starch <=> Maltodextrin. Starch + n H2O <=> (n+1) Maltodextrin (R11261, EC 3.2.1.68). Catalysed by isoamylase: 110432902, 8076863, 8081346.
Step 5: Maltodextrin <=> 1-alpha-D-[(1->4)-alpha-D-Glucosyl](n-1)-alpha-D-glucopyranoside. Reaction R01824. No gene is listed for this step.
Step 6: 1-alpha-D-[(1->4)-alpha-D-Glucosyl](n-1)-alpha-D-glucopyranoside <=> alpha,alpha-Trehalose. Reaction R11256. No gene is listed for this step.

[Phenylalanine biosynthesis, chorismate => phenylpyruvate => phenylalanine (module M00024, partly present)]
Step 1: Chorismate <=> Prephenate. Reaction R01715 (8077626, 8079243, 8080609), as in step 1 of module M00040.
Step 2: Prephenate <=> Phenylpyruvate. Prephenate <=> Phenylpyruvate + H2O + CO2 (R01373, EC 4.2.1.51, 4.2.1.91). Catalysed by arogenate/prephenate dehydratase: 8059783, 8063180, 8075256, 8081446.
Step 3: Phenylpyruvate <=> L-Phenylalanine. L-Phenylalanine + 2-Oxoglutarate <=> Phenylpyruvate + L-Glutamate (R00694, EC 2.6.1.1, 2.6.1.5, 2.6.1.9). Catalysed by aspartate aminotransferase, chloroplastic: 110434826; tyrosine aminotransferase: 110435496, 110435653, 8055490, 8058608, 8059342, 8078226; histidinol-phosphate aminotransferase: 8073847; aspartate aminotransferase, cytoplasmic: 110433801; aspartate aminotransferase, mitochondrial: 110435098; bifunctional aspartate aminotransferase and glutamate/aspartate-prephenate aminotransferase: 8062394, 8077154.

[Flavonoid biosynthesis, naringenin => pelargonidin (module M00138, partly present)]
Step 1: Naringenin <=> Dihydrokaempferol. Reaction R02444. No gene is listed for this step.
Step 2: Dihydrokaempferol <=> cis-3,4-Leucopelargonidin. cis-3,4-Leucopelargonidin + NADP+ <=> Dihydrokaempferol + NADPH + H+ (R03123, EC 1.1.1.219). Catalysed by bifunctional dihydroflavonol 4-reductase/flavanone 4-reductase: 8058202, 8058203, 8075972, 8076097.
Step 3: cis-3,4-Leucopelargonidin <=> Pelargonidin. cis-3,4-Leucopelargonidin + 2-Oxoglutarate + Oxygen <=> Pelargonidin + Succinate + CO2 + 2 H2O (R04276, EC 1.14.20.4). Catalysed by anthocyanidin synthase: 8074150.

[Flavanone biosynthesis, p-coumaroyl-CoA => liquiritigenin (module M00940, partly present)]
Step 1: p-Coumaroyl-CoA <=> Isoliquiritigenin. p-Coumaroyl-CoA + 3 Malonyl-CoA + NADPH + H+ <=> Isoliquiritigenin + 4 CoA + 3 CO2 + NADP+ + H2O (R06568, EC 2.3.1.170). Catalysed by chalcone synthase: 8056975, 8056976, 8064814, 8064815, 8064816, 8064817, 8064818, 8064819, 8064820, 8069670.
Step 2: Isoliquiritigenin <=> Liquiritigenin (R06556, EC 5.5.1.6). Catalysed by chalcone isomerase: 110429758, 8057048.

[Further reactions]
trans,trans-Farnesyl diphosphate <=> Presqualene diphosphate. 2 trans,trans-Farnesyl diphosphate <=> Diphosphate + Presqualene diphosphate (R00702, EC 2.5.1.21). Catalysed by farnesyl-diphosphate farnesyltransferase: 8061131.
Presqualene diphosphate <=> Squalene. Presqualene diphosphate + NADPH + H+ <=> Diphosphate + Squalene + NADP+ (R02872, EC 2.5.1.21). Catalysed by farnesyl-diphosphate farnesyltransferase: 8061131.
Squalene <=> (S)-2,3-Epoxysqualene. Squalene + Oxygen + [Reduced NADPH---hemoprotein reductase] <=> (S)-2,3-Epoxysqualene + [Oxidized NADPH---hemoprotein reductase] + H2O (R02874, EC 1.14.14.17). Catalysed by squalene monooxygenase: 8056854.
Lanosterol <=> 4,4-Dimethyl-5alpha-cholesta-8,14,24-trien-3beta-ol. Lanosterol + 3 [Reduced NADPH---hemoprotein reductase] + 3 Oxygen <=> 4,4-Dimethyl-5alpha-cholesta-8,14,24-trien-3beta-ol + Formate + 3 [Oxidized NADPH---hemoprotein reductase] + 4 H2O (R05640, EC 1.14.14.154). Catalysed by sterol 14alpha-demethylase: 8054926, 8062049, 8062644, 8062646, 8062647, 8062648, 8062649, 8064404, 8071833, 8074834, 8081764, 8083151, 8084212.
4,4-Dimethyl-5alpha-cholesta-8,14,24-trien-3beta-ol <=> 14-Demethyllanosterol. 14-Demethyllanosterol + NADP+ <=> 4,4-Dimethyl-5alpha-cholesta-8,14,24-trien-3beta-ol + NADPH + H+ (R05639, EC 1.3.1.70). Catalysed by Delta14-sterol reductase: 8059782.
Zymosterol <=> Fecosterol. S-Adenosyl-L-methionine + Zymosterol <=> S-Adenosyl-L-homocysteine + Fecosterol (R04427, EC 2.1.1.41). Catalysed by sterol 24-C-methyltransferase: 8057107, 8064726, 8078421, 8081208.
Vindoline + Catharanthine <=> 3',4'-Anhydrovinblastine (R05858). Catalysed by peroxidase PRX1: 8074110, 8074114.
Isopentenyl phosphate <=> Isopentenyl diphosphate. ATP + Isopentenyl phosphate <=> ADP + Isopentenyl diphosphate (R10093, EC 2.7.4.26). Catalysed by isopentenyl phosphate kinase: 8079244.
(+)-Pinoresinol <=> Lariciresinol. Lariciresinol + NADP+ <=> (+)-Pinoresinol + NADPH + H+ (R10225, EC 1.23.1.1). Catalysed by pinoresinol/lariciresinol reductase: 110429729, 110429730.
Lariciresinol <=> Secoisolariciresinol. Secoisolariciresinol + NADP+ <=> Lariciresinol + NADPH + H+ (R10226, EC 1.23.1.2). Catalysed by pinoresinol/lariciresinol reductase: 110429729, 110429730.
4-Hydroxybenzoate + all-trans-Polyprenyl diphosphate <=> 4-Hydroxy-3-polyprenylbenzoate. all-trans-Polyprenyl diphosphate + 4-Hydroxybenzoate <=> 4-Hydroxy-3-polyprenylbenzoate + Diphosphate (R05000, EC 2.5.1.39). Catalysed by 4-hydroxybenzoate polyprenyltransferase: 8084454.
2-Methoxy-6-all-trans-polyprenyl-1,4-benzoquinol <=> 5-Methoxy-2-methyl-3-(all-trans-polyprenyl)benzene-1,4-diol. S-Adenosyl-L-methionine + 2-Methoxy-6-all-trans-polyprenyl-1,4-benzoquinol <=> S-Adenosyl-L-homocysteine + 5-Methoxy-2-methyl-3-(all-trans-polyprenyl)benzene-1,4-diol (R09737, EC 2.1.1.201). Catalysed by 2-methoxy-6-polyprenyl-1,4-benzoquinol methylase: 8081356.
3,4-Dihydroxy-L-phenylalanine <=> 4,5-seco-Dopa. 3,4-Dihydroxy-L-phenylalanine + Oxygen <=> 4,5-seco-Dopa (R08836, EC 1.13.11.-). Catalysed by 4,5-DOPA dioxygenase extradiol: 8061011.
Indoleglycerol phosphate <=> Indole. Indoleglycerol phosphate <=> Indole + D-Glyceraldehyde 3-phosphate (R02340, EC 4.1.2.8, 4.2.1.20). Catalysed by tryptophan synthase alpha chain: 8056620, 8081256; tryptophan synthase beta chain: 8067797; tryptophan synthase beta chain: 8067674; indole-3-glycerol-phosphate lyase: 8061167, 8081255.
DIBOA <=> DIBOA-glucoside. UDP-glucose + DIBOA <=> UDP + DIBOA-glucoside (R07426, EC 2.4.1.202). Catalysed by UDP-glucosyltransferase BX8/BX9: 110430107, 8069138, 8079707, 8079708.
DIBOA-glucoside <=> TRIBOA-glucoside. DIBOA-glucoside + 2-Oxoglutarate + Oxygen <=> TRIBOA-glucoside + Succinate + CO2 (R08972, EC 1.14.11.59). Catalysed by 2,4-dihydroxy-1,4-benzoxazin-3-one-glucoside dioxygenase: 8070754.
Canthaxanthin <=> Phoenicoxanthin. Canthaxanthin + 2 Reduced ferredoxin + H+ + Oxygen <=> Phoenicoxanthin + 2 Oxidized ferredoxin + H2O (R07568, EC 1.14.15.24). Catalysed by beta-carotene 3-hydroxylase: 8060428, 8085716.
Phoenicoxanthin <=> Astaxanthin. Phoenicoxanthin + 2 Reduced ferredoxin + H+ + Oxygen <=> Astaxanthin + 2 Oxidized ferredoxin + H2O (R07572, EC 1.14.15.24). Catalysed by beta-carotene 3-hydroxylase: 8060428, 8085716.
L-Arogenate <=> L-Phenylalanine. L-Arogenate <=> L-Phenylalanine + H2O + CO2 (R00691, EC 4.2.1.51, 4.2.1.91). Catalysed by arogenate/prephenate dehydratase: 8059783, 8063180, 8075256, 8081446.
L-Glutamate + L-Cysteine => gamma-L-Glutamyl-L-cysteine. ATP + L-Glutamate + L-Cysteine <=> ADP + Orthophosphate + gamma-L-Glutamyl-L-cysteine (R00894, EC 6.3.2.2). Catalysed by glutamate---cysteine ligase: 8071269.
beta-Sitosterol <=> Stigmasterol. beta-Sitosterol + NADPH + H+ + Oxygen <=> Stigmasterol + NADP+ + 2 H2O (R07489, EC 1.14.19.41). Catalysed by sterol 22-desaturase: 8079522.
24-Methylenecholesterol <=> 24-epi-Campesterol. 24-Methylenecholesterol + NADPH + H+ <=> 24-epi-Campesterol + NADP+ (R11096, EC 1.3.1.-). Catalysed by Delta24-sterol reductase: 110431358, 8056247.
24-epi-Campesterol <=> Brassicasterol. 24-epi-Campesterol + NADPH + H+ + Oxygen <=> Brassicasterol + NADP+ + 2 H2O (R11097, EC 1.14.19.41). Catalysed by sterol 22-desaturase: 8079522.
Campest-4-en-3-one <=> 5alpha-Campestan-3-one. Campest-4-en-3-one + NADPH + H+ <=> 5alpha-Campestan-3-one + NADP+ (R07429, EC 1.3.1.22). Catalysed by steroid 5-alpha-reductase: 8058917.
Campestanol <=> 6-Deoxocathasterone. Campestanol + Oxygen + [Reduced NADPH---hemoprotein reductase] <=> 6-Deoxocathasterone + [Oxidized NADPH---hemoprotein reductase] + H2O (R07454, EC 1.14.14.178). Catalysed by steroid 22S-hydroxylase: 8056846; steroid 22S-hydroxylase: 8055423, 8058684.
6-Deoxoteasterone <=> 3-Dehydro-6-deoxoteasterone (R07449, EC 1.14.-.-). Catalysed by steroid 3-oxidase: 8055723, 8082830.
6-Deoxoteasterone <=> 3-Dehydro-6-deoxoteasterone. 6-Deoxoteasterone + [Reduced NADPH---hemoprotein reductase] + Oxygen <=> 3-Dehydro-6-deoxoteasterone + [Oxidized NADPH---hemoprotein reductase] + 2 H2O (R12965, EC 1.14.19.79). Catalysed by 3beta,22alpha-dihydroxysteroid 3-dehydrogenase: 8085636.
6-Oxocampestanol <=> Cathasterone. 6-Oxocampestanol + Oxygen + NADPH <=> Cathasterone + NADP+ + H2O (R07430, EC 1.14.13.-). Catalysed by steroid 22S-hydroxylase: 8056846.
Teasterone <=> 3-Dehydroteasterone (R07444, EC 1.14.-.-). Catalysed by steroid 3-oxidase: 8055723, 8082830.
Typhasterol <=> Castasterone. Typhasterol + NADPH + H+ + Oxygen <=> Castasterone + NADP+ + H2O (R07470, EC 1.14.-.-). Catalysed by typhasterol/6-deoxotyphasterol 2alpha-hydroxylase: 8062746, 8062747, 8080997, 8083501.
trans,trans-Farnesyl diphosphate <=> ditrans,polycis-Polyprenyl diphosphate. trans,trans-Farnesyl diphosphate + n Isopentenyl diphosphate <=> ditrans,polycis-Polyprenyl diphosphate + n Diphosphate (R05556, EC 2.5.1.87). Catalysed by ditrans,polycis-polyprenyl diphosphate synthase: 110431000, 110431824, 8057226, 8058935, 8059745, 8061664, 8074215.
trans,trans-Farnesyl diphosphate <=> beta-Farnesene. trans,trans-Farnesyl diphosphate <=> beta-Farnesene + Diphosphate (R08695, EC 4.2.3.47). Catalysed by beta-farnesene/exo-alpha-bergamotene synthase: 8080876; acyclic sesquiterpene synthase: 8072328.
trans,trans-Farnesyl diphosphate <=> S-Farnesyl protein. trans,trans-Farnesyl diphosphate + Protein-cysteine <=> S-Farnesyl protein + Diphosphate (R09844, EC 2.5.1.58). Catalysed by protein farnesyltransferase subunit beta: 8062157; protein farnesyltransferase/geranylgeranyltransferase type-1 subunit alpha: 8054810.
S-Farnesyl protein <=> Protein C-terminal S-farnesyl-L-cysteine. S-Farnesyl protein + H2O <=> Protein C-terminal S-farnesyl-L-cysteine + Peptide (R09845, EC 3.4.24.84). Catalysed by STE24 endopeptidase: 8073214; intramembrane prenyl-peptidase: 8073597.
Protein C-terminal S-farnesyl-L-cysteine <=> Protein C-terminal S-farnesyl-L-cysteine methyl ester. S-Adenosyl-L-methionine + Protein C-terminal S-farnesyl-L-cysteine <=> S-Adenosyl-L-homocysteine + Protein C-terminal S-farnesyl-L-cysteine methyl ester (R04496, EC 2.1.1.100). Catalysed by protein-S-isoprenylcysteine O-methyltransferase: 8085675.
Farnesylcysteine <=> 2-trans,6-trans-Farnesal. Farnesylcysteine + Oxygen + H2O <=> 2-trans,6-trans-Farnesal + L-Cysteine + Hydrogen peroxide (R09562, EC 1.8.3.5, 1.8.3.6). Catalysed by prenylcysteine oxidase / farnesylcysteine lyase: 8064304.
Protein C-terminal S-farnesyl-L-cysteine <=> Protein C-terminal S-farnesyl-L-cysteine methyl ester. Protein C-terminal S-farnesyl-L-cysteine + Methanol <=> Protein C-terminal S-farnesyl-L-cysteine methyl ester + H2O (R09846, EC 3.1.1.-). Catalysed by prenylcysteine alpha-carboxyl methylesterase: 8058225, 8064960, 8083797.
Lanosterol <=> 4,4-Dimethyl-5alpha-cholesta-8,14,24-trien-3beta-ol. Lanosterol + 6 Reduced ferredoxin + 6 H+ + 3 Oxygen <=> 4,4-Dimethyl-5alpha-cholesta-8,14,24-trien-3beta-ol + Formate + 6 Oxidized ferredoxin + 4 H2O (R12323, EC 1.14.15.36). Catalysed by sterol 14alpha-demethylase: 8054926, 8062049, 8062644, 8062646, 8062647, 8062648, 8062649, 8064404, 8071833, 8074834, 8081764, 8083151, 8084212.
Zymosterol <=> 5alpha-Cholest-8-en-3beta-ol. Zymosterol + NADPH + H+ <=> 5alpha-Cholest-8-en-3beta-ol + NADP+ (R07498, EC 1.3.1.72). Catalysed by Delta24-sterol reductase: 110431358, 8056247.
Acyl-carrier protein + Malonyl-CoA <=> Malonyl-[acyl-carrier protein]. Malonyl-CoA + Acyl-carrier protein <=> CoA + Malonyl-[acyl-carrier protein] (R01626, EC 2.3.1.39). Catalysed by [acyl-carrier-protein] S-malonyltransferase: 8081118.
Acetyl-CoA + Oxaloacetate <=> Citrate. ATP + Citrate + CoA <=> ADP + Orthophosphate + Acetyl-CoA + Oxaloacetate (R00352, EC 2.3.3.8). Catalysed by ATP citrate (pro-S)-lyase: 110433903, 8068084, 8086010.
Acetyl-CoA <=> Malonyl-CoA. ATP + Acetyl-CoA + HCO3- <=> ADP + Orthophosphate + Malonyl-CoA (R00742, EC 6.4.1.2). Catalysed by acetyl-CoA carboxylase / biotin carboxylase 1: 8067222, 8067789.
Acetaldehyde <=> Acetate. Acetaldehyde + NAD+ + H2O <=> Acetate + NADH + H+ (R00710, EC 1.2.1.3). Catalysed by aldehyde dehydrogenase (NAD+): 110430835, 110434959, 8078880, 8079744, 8079901, 8083334; aldehyde dehydrogenase family 7 member A1: 8080995.
Acetate <=> Acetyl-CoA. ATP + Acetate + CoA <=> AMP + Diphosphate + Acetyl-CoA (R00235, EC 6.2.1.1). Catalysed by acetyl-CoA synthetase: 8059611, 8075248; acetate/butyrate---CoA ligase: 8083997, 8083998.
Propanoyl-CoA + Acetyl-CoA <=> 2-Methylacetoacetyl-CoA. Propanoyl-CoA + Acetyl-CoA <=> CoA + 2-Methylacetoacetyl-CoA (R00927, EC 2.3.1.16). Catalysed by acetyl-CoA acyltransferase 1: 110434686, 8059276.
cis-beta-D-Glucosyl-2-hydroxycinnamate <=> cis-2-Hydroxycinnamate. cis-beta-D-Glucosyl-2-hydroxycinnamate + H2O <=> cis-2-Hydroxycinnamate + D-Glucose (R04998, EC 3.2.1.21). Catalysed by beta-glucosidase: 110430537, 110432520, 8054201, 8055877, 8057232, 8058170, 8058701, 8058703, 8062700, 8067457, 8072863, 8073570, 8076731, 8078677, 8082425, 8083305; beta-glucosidase: 110430318, 110431790, 110437359, 8057509, 8069922, 8069923, 8072136, 8085936; beta-glucosidase: 110432056, 110433494, 8062935, 8062936, 8064478, 8064479, 8064482, 8064483, 8064485, 8064486, 8064487, 8064488, 8065109, 8073124, 8075927, 8075928.
trans-Cinnamate <=> Cinnamoyl-CoA. ATP + trans-Cinnamate + CoA <=> AMP + Diphosphate + Cinnamoyl-CoA (R02255, EC 6.2.1.12). Catalysed by 4-coumarate--CoA ligase: 110430512, 8054527, 8054528, 8055123, 8056122, 8058452, 8063037, 8063048, 8064652, 8073882, 8077554, 8077870, 8079391, 8082428.
Cinnamoyl-CoA <=> p-Coumaroyl-CoA. Cinnamoyl-CoA + [Reduced NADPH---hemoprotein reductase] + Oxygen <=> p-Coumaroyl-CoA + [Oxidized NADPH---hemoprotein reductase] + H2O (R08815, EC 1.14.14.91). Catalysed by trans-cinnamate 4-monooxygenase: 8059757, 8084483, 8085395.
p-Coumaroyl-CoA <=> p-Coumaroyl quinic acid. p-Coumaroyl-CoA + Quinate <=> CoA + p-Coumaroyl quinic acid (R07432, EC 2.3.1.133). Catalysed by shikimate O-hydroxycinnamoyltransferase: 110433669, 110433670, 8054592, 8059216, 8060265, 8060267, 8060773, 8060777, 8060780, 8061352, 8065423, 8065424, 8073346, 8076209, 8077854, 8080611, 8081980, 8155732.
p-Coumaroyl quinic acid <=> Chlorogenate. p-Coumaroyl quinic acid + [Reduced NADPH---hemoprotein reductase] + Oxygen <=> Chlorogenate + [Oxidized NADPH---hemoprotein reductase] + H2O (R04342, EC 1.14.14.96). Catalysed by 5-O-(4-coumaroyl)-D-quinate 3'-monooxygenase: 8077042, 8082405.
Caffeoyl-CoA <=> Chlorogenate. Caffeoyl-CoA + Quinate <=> CoA + Chlorogenate (R01945, EC 2.3.1.133). Catalysed by shikimate O-hydroxycinnamoyltransferase: 110433669, 110433670, 8054592, 8059216, 8060265, 8060267, 8060773, 8060777, 8060780, 8061352, 8065423, 8065424, 8073346, 8076209, 8077854, 8080611, 8081980, 8155732.
Caffeoyl-CoA <=> Eriodictyol chalcone. Caffeoyl-CoA + 3 Malonyl-CoA <=> Eriodictyol chalcone + 4 CoA + 3 CO2 (R07988, EC 2.3.1.74). Catalysed by chalcone synthase: 8056975, 8056976, 8064814, 8064815, 8064816, 8064817, 8064818, 8064819, 8064820, 8069670.
p-Coumaroyl-CoA <=> Bisdemethoxycurcumin. 2 p-Coumaroyl-CoA + Malonyl-CoA + H2O <=> 3 CoA + Bisdemethoxycurcumin + 2 CO2 (R10233, EC 2.3.1.211). Catalysed by bisdemethoxycurcumin synthase: 8056971, 8056973, 8056974, 8057988, 8062654, 8062655, 8064807, 8064810, 8064811, 8068873, 8068891, 8074891, 8077473, 8080715, 8080716, 8084297.
Very-long-chain acyl-CoA + Malonyl-CoA <=> Very-long-chain 3-oxoacyl-CoA. Very-long-chain acyl-CoA + Malonyl-CoA <=> Very-long-chain 3-oxoacyl-CoA + CO2 + CoA (R10825, EC 2.3.1.199). Catalysed by 3-ketoacyl-CoA synthase: 110436568, 8054865, 8055567, 8056431, 8057674, 8059024, 8059847, 8061525, 8061529, 8061531, 8064914, 8065756, 8065760, 8065761, 8065762, 8067433, 8067725, 8071662, 8071984, 8074611, 8074958, 8074962, 8077689, 8078854, 8079130, 8080750, 8082244, 8083788, 8083832, 8085289.
Malonyl-CoA <=> Dodecanoyl-[acyl-carrier protein]. Malonyl-CoA + Acetyl-CoA <=> Dodecanoyl-[acyl-carrier protein] (R11671). Catalysed by 3-oxoacyl-[acyl-carrier protein] reductase: 110429844, 8054561, 8056073, 8058659, 8059284, 8059285, 8059286, 8070046, 8081173, 8082737; enoyl-[acyl-carrier protein] reductase I: 110433149, 110437358; [acyl-carrier-protein] S-malonyltransferase: 8081118.
4-Hydroxybenzoate + all-trans-Nonaprenyl diphosphate <=> 3-Nonaprenyl-4-hydroxybenzoate. all-trans-Nonaprenyl diphosphate + 4-Hydroxybenzoate <=> Diphosphate + 3-Nonaprenyl-4-hydroxybenzoate (R07273, EC 2.5.1.39). Catalysed by 4-hydroxybenzoate polyprenyltransferase: 8084454.
(9Z,12Z,15Z)-Octadecatrienoic acid <=> 9(S)-HPOT. (9Z,12Z,15Z)-Octadecatrienoic acid + Oxygen <=> 9(S)-HPOT (R07864, EC 1.13.11.12). Catalysed by lipoxygenase: 110434540, 8055177, 8065259, 8065835, 8076652, 8082015.
9(S)-HPOT <=> 9,10-EOT. 9(S)-HPOT <=> 9,10-EOT + H2O (R07865, EC 4.2.1.92). Catalysed by hydroperoxide dehydratase: 8056861, 8073759, 8086184.
9(S)-HPOT <=> 3,6-Nonadienal + 9-Oxononanoic acid. 9(S)-HPOT <=> 9-Oxononanoic acid + 3,6-Nonadienal (R07868). Catalysed by hydroperoxide lyase: 8066501.
13(S)-HPOT <=> 3-Hexenal + 12-Oxo-9(Z)-dodecenoic acid. 13(S)-HPOT <=> 12-Oxo-9(Z)-dodecenoic acid + 3-Hexenal (R07870). Catalysed by hydroperoxide lyase: 8066501.
3-Hexenal <=> 3-Hexenol. 3-Hexenal + NADH + H+ <=> 3-Hexenol + NAD+ (R10783, EC 1.1.1.1). Catalysed by alcohol dehydrogenase class-P: 110436814, 8064371, 8064373.
Mandelonitrile <=> Hydrogen cyanide. Mandelonitrile <=> Hydrogen cyanide + Benzaldehyde (R01767, EC 4.1.2.10). Catalysed by (R)-mandelonitrile lyase: 8069366.
L-Cysteine + Hydrogen cyanide <=> 3-Cyano-L-alanine. L-Cysteine + Hydrogen cyanide <=> Hydrogen sulfide + 3-Cyano-L-alanine (R03524, EC 4.4.1.9). Catalysed by L-3-cyanoalanine synthase/ cysteine synthase: 8066013.
3-Cyano-L-alanine <=> L-Aspartate. 3-Cyano-L-alanine + 2 H2O <=> L-Aspartate + Ammonia (R00486, EC 3.5.5.4). Catalysed by beta-cyano-L-alanine hydratase/nitrilase: 110434689, 8056027, 8074792, 8074793.
L-Aspartate <=> Oxaloacetate. L-Aspartate + 2-Oxoglutarate <=> Oxaloacetate + L-Glutamate (R00355, EC 2.6.1.1). Catalysed by aspartate aminotransferase, chloroplastic: 110434826; aspartate aminotransferase, cytoplasmic: 110433801; aspartate aminotransferase, mitochondrial: 110435098.
Oxaloacetate <=> Phosphoenolpyruvate. ATP + Oxaloacetate <=> ADP + Phosphoenolpyruvate + CO2 (R00341, EC 4.1.1.49). Catalysed by phosphoenolpyruvate carboxykinase (ATP): 110433065.
Pyruvate <=> Phosphoenolpyruvate. ATP + Pyruvate <=> ADP + Phosphoenolpyruvate (R00200, EC 2.7.1.40). Catalysed by pyruvate kinase: 110429577, 8054665, 8055615, 8056731, 8060743, 8061808, 8069314, 8071699, 8081258, 8084566, 8085870.
Pyruvate <=> Acetyl-CoA. Pyruvate + CoA + NAD+ <=> Acetyl-CoA + CO2 + NADH + H+ (R00209, EC 1.2.1.104). Catalysed by pyruvate dehydrogenase E1 component subunit alpha: 8065712, 8065978, 8075734; pyruvate dehydrogenase E1 component subunit beta: 110437034, 8058978, 8062209, 8084420; dihydrolipoyl dehydrogenase: 110433993, 8071187, 8071199, 8086307; pyruvate dehydrogenase E2 component (dihydrolipoyllysine-residue acetyltransferase): 110431721, 8054103, 8055804, 8075401, 8085529.
Caffeate <=> Caffeoyl-CoA. ATP + Caffeate + CoA <=> AMP + Diphosphate + Caffeoyl-CoA (R01943, EC 6.2.1.12). Catalysed by 4-coumarate--CoA ligase: 110430512, 8054527, 8054528, 8055123, 8056122, 8058452, 8063037, 8063048, 8064652, 8073882, 8077554, 8077870, 8079391, 8082428.
Caffeate <=> Ferulate. S-Adenosyl-L-methionine + Caffeate <=> S-Adenosyl-L-homocysteine + Ferulate (R03366, EC 2.1.1.68). Catalysed by caffeic acid 3-O-methyltransferase / acetylserotonin O-methyltransferase / flavone 3'-O-methyltransferase: 8069622.
Ferulate <=> Feruloyl-CoA. ATP + Ferulate + CoA <=> AMP + Diphosphate + Feruloyl-CoA (R02194, EC 6.2.1.12). Catalysed by 4-coumarate--CoA ligase: 110430512, 8054527, 8054528, 8055123, 8056122, 8058452, 8063037, 8063048, 8064652, 8073882, 8077554, 8077870, 8079391, 8082428.
5-Hydroxyferuloyl-CoA <=> 5-Hydroxyconiferaldehyde. 5-Hydroxyferuloyl-CoA + NADPH + H+ <=> 5-Hydroxyconiferaldehyde + CoA + NADP+ (R06569, EC 1.2.1.44). Catalysed by cinnamoyl-CoA reductase: 110434137, 8056422, 8056423, 8063428, 8076207, 8077848, 8078129, 8079406.
5-Hydroxyconiferaldehyde <=> 5-Hydroxyconiferyl alcohol. 5-Hydroxyconiferaldehyde + NADPH + H+ <=> 5-Hydroxyconiferyl alcohol + NADP+ (R06570, EC 1.1.1.195). Catalysed by cinnamyl-alcohol dehydrogenase: 110434683, 8055797, 8055798, 8056235, 8071179, 8072330, 8077296, 8077297, 8077298, 8077299, 8080294.
5-Hydroxyconiferyl alcohol <=> Sinapyl alcohol. 5-Hydroxyconiferyl alcohol + S-Adenosyl-L-methionine <=> Sinapyl alcohol + S-Adenosyl-L-homocysteine (R06577, EC 2.1.1.68). Catalysed by caffeic acid 3-O-methyltransferase / acetylserotonin O-methyltransferase / flavone 3'-O-methyltransferase: 8069622.
Sinapyl alcohol <=> Syringyl lignin (R03919, EC 1.11.1.7). Catalysed by peroxidase: 110434482, 110434732, 110436184, 8054498, 8054787, 8055466, 8055467, 8055468, 8055623, 8055624, 8056546, 8056678, 8056835, 8056837, 8056953, 8058054, 8058279, 8058481, 8058484, 8058485, 8058486, 8058813, 8058833, 8059311, 8060305, 8060947, 8061934, 8061935, 8062699, 8062867, 8063045, 8063047, 8063538, 8063541, 8063542, 8063544, 8063545, 8063546, 8063808, 8063810, 8064375, 8065127, 8065128, 8066080, 8066250, 8066460, 8066830, 8067223, 8067465, 8067610, 8068187, 8068188, 8068189, 8068191, 8068192, 8068193, 8068598, 8068633, 8069555, 8070254, 8071200, 8071281, 8071397, 8072693, 8072694, 8072695, 8072841, 8072941, 8073082, 8073083, 8073084, 8073625, 8073888, 8073988, 8074499, 8074519, 8074673, 8074985, 8075885, 8076265, 8076455, 8076510, 8077136, 8077137, 8077138, 8077732, 8078154, 8078155, 8078157, 8078307, 8078308, 8078551, 8078552, 8078554, 8078555, 8078557, 8078972, 8079597, 8079999, 8080000, 8080065, 8080702, 8080776, 8080820, 8080921, 8081200, 8081582, 8081584, 8081586, 8082325, 8082376, 8082794, 8083266, 8083297, 8083642, 8083659, 8083772, 8084240, 8084315, 8085239, 8085465, 8085578, 8085580, 8085726, 8085825, 8085826, 8086198, 8086199, 8086300, 8086301, 8086302, 8086303, 8155322, 8155490; peroxiredoxin 6: 8073081.
5-Hydroxyferuloyl-CoA <=> Sinapoyl-CoA. 5-Hydroxyferuloyl-CoA + S-Adenosyl-L-methionine <=> Sinapoyl-CoA + S-Adenosyl-L-homocysteine (R06578, EC 2.1.1.104). Catalysed by caffeoyl-CoA O-methyltransferase: 8063763, 8070884.
Ferulate <=> 5-Hydroxyferulic acid. Ferulate + NADPH + H+ + Oxygen <=> 5-Hydroxyferulic acid + NADP+ + H2O (R07440, EC 1.14.13.-). Catalysed by ferulate-5-hydroxylase: 8057164, 8065856.
5-Hydroxyferulic acid <=> Sinapate. S-Adenosyl-L-methionine + 5-Hydroxyferulic acid <=> S-Adenosyl-L-homocysteine + Sinapate (R02379, EC 2.1.1.68). Catalysed by caffeic acid 3-O-methyltransferase / acetylserotonin O-methyltransferase / flavone 3'-O-methyltransferase: 8069622.
Sinapate <=> Sinapoyl-CoA. ATP + Sinapate + CoA <=> AMP + Diphosphate + Sinapoyl-CoA (R02221, EC 6.2.1.12). Catalysed by 4-coumarate--CoA ligase: 110430512, 8054527, 8054528, 8055123, 8056122, 8058452, 8063037, 8063048, 8064652, 8073882, 8077554, 8077870, 8079391, 8082428.
5-Hydroxyferulic acid <=> 5-Hydroxyferuloyl-CoA. 5-Hydroxyferulic acid + CoA + ATP <=> 5-Hydroxyferuloyl-CoA + AMP + Diphosphate (R06583, EC 6.2.1.12). Catalysed by 4-coumarate--CoA ligase: 110430512, 8054527, 8054528, 8055123, 8056122, 8058452, 8063037, 8063048, 8064652, 8073882, 8077554, 8077870, 8079391, 8082428.
L-Tyrosine <=> 3,4-Dihydroxy-L-phenylalanine. Oxygen + 2 L-Tyrosine <=> 2 3,4-Dihydroxy-L-phenylalanine (R00031, EC 1.10.3.1). Catalysed by polyphenol oxidase: 8054733, 8056609, 8057594, 8067652, 8071138, 8071139, 8071140, 8079268.
3,4-Dihydroxy-L-phenylalanine <=> Dopamine. 3,4-Dihydroxy-L-phenylalanine <=> Dopamine + CO2 (R02080, EC 4.1.1.28). Catalysed by aromatic-L-amino-acid/L-tryptophan decarboxylase: 8057946, 8067546, 8067812, 8067813, 8072417, 8072418.
Dopamine <=> 3,4-Dihydroxyphenylacetaldehyde. Dopamine + H2O + Oxygen <=> 3,4-Dihydroxyphenylacetaldehyde + Ammonia + Hydrogen peroxide (R04300, EC 1.4.3.21). Catalysed by primary-amine oxidase: 8056374, 8063333, 8068603, 8069427, 8073581, 8081828.
L-Tyrosine <=> 3-(4-Hydroxyphenyl)pyruvate. L-Tyrosine + 2-Oxoglutarate <=> 3-(4-Hydroxyphenyl)pyruvate + L-Glutamate (R00734, EC 2.6.1.1, 2.6.1.5, 2.6.1.9). Catalysed by aspartate aminotransferase, chloroplastic: 110434826; tyrosine aminotransferase: 110435496, 110435653, 8055490, 8058608, 8059342, 8078226; histidinol-phosphate aminotransferase: 8073847; aspartate aminotransferase, cytoplasmic: 110433801; aspartate aminotransferase, mitochondrial: 110435098; bifunctional aspartate aminotransferase and glutamate/aspartate-prephenate aminotransferase: 8062394, 8077154.
L-Tyrosine <=> Tyramine. L-Tyrosine <=> Tyramine + CO2 (R00736, EC 4.1.1.28). Catalysed by aromatic-L-amino-acid/L-tryptophan decarboxylase: 8057946, 8067546, 8067812, 8067813, 8072417, 8072418.
Links L-Tyrosine and (E)-4-Hydroxyphenylacetaldoxime. L-Tyrosine + 2 Oxygen + 2 [Reduced NADPH---hemoprotein reductase] <=> (E)-4-Hydroxyphenylacetaldehyde oxime + 2 [Oxidized NADPH---hemoprotein reductase] + 3 H2O + CO2 (R10671, EC 1.14.14.36). Catalysed by tyrosine N-monooxygenase: 8061413, 8061994.
Caffeic aldehyde <=> Caffeoyl-CoA. Caffeic aldehyde + CoA + NADP+ <=> Caffeoyl-CoA + NADPH + H+ (R01941, EC 1.2.1.44). Catalysed by cinnamoyl-CoA reductase: 110434137, 8056422, 8056423, 8063428, 8076207, 8077848, 8078129, 8079406.
Caffeic aldehyde <=> Caffeyl alcohol. Caffeic aldehyde + NADPH + H+ <=> Caffeyl alcohol + NADP+ (R06571, EC 1.1.1.195). Catalysed by cinnamyl-alcohol dehydrogenase: 110434683, 8055797, 8055798, 8056235, 8071179, 8072330, 8077296, 8077297, 8077298, 8077299, 8080294.
Caffeyl alcohol <=> Coniferyl alcohol. Caffeyl alcohol + S-Adenosyl-L-methionine <=> Coniferyl alcohol + S-Adenosyl-L-homocysteine (R06575, EC 2.1.1.68). Catalysed by caffeic acid 3-O-methyltransferase / acetylserotonin O-methyltransferase / flavone 3'-O-methyltransferase: 8069622.
Coniferyl alcohol <=> Guaiacyl lignin (R02596, EC 1.11.1.7). Catalysed by peroxidase: 110434482, 110434732, 110436184, 8054498, 8054787, 8055466, 8055467, 8055468, 8055623, 8055624, 8056546, 8056678, 8056835, 8056837, 8056953, 8058054, 8058279, 8058481, 8058484, 8058485, 8058486, 8058813, 8058833, 8059311, 8060305, 8060947, 8061934, 8061935, 8062699, 8062867, 8063045, 8063047, 8063538, 8063541, 8063542, 8063544, 8063545, 8063546, 8063808, 8063810, 8064375, 8065127, 8065128, 8066080, 8066250, 8066460, 8066830, 8067223, 8067465, 8067610, 8068187, 8068188, 8068189, 8068191, 8068192, 8068193, 8068598, 8068633, 8069555, 8070254, 8071200, 8071281, 8071397, 8072693, 8072694, 8072695, 8072841, 8072941, 8073082, 8073083, 8073084, 8073625, 8073888, 8073988, 8074499, 8074519, 8074673, 8074985, 8075885, 8076265, 8076455, 8076510, 8077136, 8077137, 8077138, 8077732, 8078154, 8078155, 8078157, 8078307, 8078308, 8078551, 8078552, 8078554, 8078555, 8078557, 8078972, 8079597, 8079999, 8080000, 8080065, 8080702, 8080776, 8080820, 8080921, 8081200, 8081582, 8081584, 8081586, 8082325, 8082376, 8082794, 8083266, 8083297, 8083642, 8083659, 8083772, 8084240, 8084315, 8085239, 8085465, 8085578, 8085580, 8085726, 8085825, 8085826, 8086198, 8086199, 8086300, 8086301, 8086302, 8086303, 8155322, 8155490; peroxiredoxin 6: 8073081.
Coniferyl alcohol <=> 5-Hydroxyconiferyl alcohol. Coniferyl alcohol + NADPH + H+ + Oxygen <=> 5-Hydroxyconiferyl alcohol + NADP+ + H2O (R06573, EC 1.14.13.-). Catalysed by ferulate-5-hydroxylase: 8057164, 8065856.
Caffeic aldehyde <=> Coniferyl aldehyde. Caffeic aldehyde + S-Adenosyl-L-methionine <=> Coniferyl aldehyde + S-Adenosyl-L-homocysteine (R06574, EC 2.1.1.68). Catalysed by caffeic acid 3-O-methyltransferase / acetylserotonin O-methyltransferase / flavone 3'-O-methyltransferase: 8069622.
Coniferyl aldehyde <=> Ferulate. Coniferyl aldehyde + H2O + NAD+ <=> Ferulate + NADH + H+ (R05700, EC 1.2.1.68). Catalysed by coniferyl-aldehyde dehydrogenase: 110433548, 8065048, 8082171.
Coniferyl aldehyde <=> Ferulate. Coniferyl aldehyde + H2O + NADP+ <=> Ferulate + NADPH + H+ (R05701, EC 1.2.1.68). Catalysed by coniferyl-aldehyde dehydrogenase: 110433548, 8065048, 8082171.
4-Coumaryl alcohol <=> p-Hydroxyphenyl lignin (R04007, EC 1.11.1.7). Catalysed by peroxidase: 110434482, 110434732, 110436184, 8054498, 8054787, 8055466, 8055467, 8055468, 8055623, 8055624, 8056546, 8056678, 8056835, 8056837, 8056953, 8058054, 8058279, 8058481, 8058484, 8058485, 8058486, 8058813, 8058833, 8059311, 8060305, 8060947, 8061934, 8061935, 8062699, 8062867, 8063045, 8063047, 8063538, 8063541, 8063542, 8063544, 8063545, 8063546, 8063808, 8063810, 8064375, 8065127, 8065128, 8066080, 8066250, 8066460, 8066830, 8067223, 8067465, 8067610, 8068187, 8068188, 8068189, 8068191, 8068192, 8068193, 8068598, 8068633, 8069555, 8070254, 8071200, 8071281, 8071397, 8072693, 8072694, 8072695, 8072841, 8072941, 8073082, 8073083, 8073084, 8073625, 8073888, 8073988, 8074499, 8074519, 8074673, 8074985, 8075885, 8076265, 8076455, 8076510, 8077136, 8077137, 8077138, 8077732, 8078154, 8078155, 8078157, 8078307, 8078308, 8078551, 8078552, 8078554, 8078555, 8078557, 8078972, 8079597, 8079999, 8080000, 8080065, 8080702, 8080776, 8080820, 8080921, 8081200, 8081582, 8081584, 8081586, 8082325, 8082376, 8082794, 8083266, 8083297, 8083642, 8083659, 8083772, 8084240, 8084315, 8085239, 8085465, 8085578, 8085580, 8085726, 8085825, 8085826, 8086198, 8086199, 8086300, 8086301, 8086302, 8086303, 8155322, 8155490; peroxiredoxin 6: 8073081.
5-O-Caffeoylshikimic acid <=> Caffeate. 5-O-Caffeoylshikimic acid + H2O <=> Caffeate + Shikimate (R10701, EC 3.1.1.-). Catalysed by caffeoylshikimate esterase: 110434113, 8077900, 8079634, 8079949, 8083868, 8086046.
Sinapoyl aldehyde <=> Sinapoyl-CoA. Sinapoyl aldehyde + CoA + NADP+ <=> Sinapoyl-CoA + NADPH + H+ (R02220, EC 1.2.1.44). Catalysed by cinnamoyl-CoA reductase: 110434137, 8056422, 8056423, 8063428, 8076207, 8077848, 8078129, 8079406.
Sinapoyl aldehyde <=> Sinapate. Sinapoyl aldehyde + NAD+ + H2O <=> Sinapate + NADH + H+ (R07441, EC 1.2.1.68). Catalysed by coniferyl-aldehyde dehydrogenase: 110433548, 8065048, 8082171.
Sinapoyl aldehyde <=> Sinapate. Sinapoyl aldehyde + NADP+ + H2O <=> Sinapate + NADPH + H+ (R07442, EC 1.2.1.68). Catalysed by coniferyl-aldehyde dehydrogenase: 110433548, 8065048, 8082171.
Geranylgeranyl diphosphate <=> Phytyl diphosphate. Geranylgeranyl diphosphate + 3 H+ + 3 NADPH <=> Phytyl diphosphate + 3 NADP+ (R02063, EC 1.3.1.83). Catalysed by geranylgeranyl diphosphate/geranylgeranyl-bacteriochlorophyllide a reductase: 8075711, 8085832.
Geranylgeranyl diphosphate <=> 9alpha-Copalyl diphosphate (R06312, EC 5.5.1.14). Catalysed by syn-copalyl-diphosphate synthase: 8071950.
Stemod-13(17)-ene <=> syn-Stemoden-19-oate. Stemod-13(17)-ene + 3 Oxygen + 3 [Reduced NADPH---hemoprotein reductase] <=> syn-Stemoden-19-oate + 3 [Oxidized NADPH---hemoprotein reductase] + 4 H2O (R09921, EC 1.14.14.111). Catalysed by 9beta-pimara-7,15-diene oxidase: 8069842, 8080269, 8081807, 8085991.
9beta-Pimara-7,15-diene <=> 9beta-Pimara-7,15-dien-19-oate. 9beta-Pimara-7,15-diene + 3 Oxygen + 3 [Reduced NADPH---hemoprotein reductase] <=> 9beta-Pimara-7,15-dien-19-oate + 3 [Oxidized NADPH---hemoprotein reductase] + 4 H2O (R09865, EC 1.14.14.111). Catalysed by 9beta-pimara-7,15-diene oxidase: 8069842, 8080269, 8081807, 8085991.
Geranylgeranyl diphosphate <=> all-trans-Nonaprenyl diphosphate. Geranylgeranyl diphosphate + 5 Isopentenyl diphosphate <=> all-trans-Nonaprenyl diphosphate + 5 Diphosphate (R09251, EC 2.5.1.85). Catalysed by all-trans-nonaprenyl-diphosphate synthase: 8155346.
